AGORA2 Lachnospira nov ERR1204071: Glycolysis/gluconeogenesis
Organism: Lachnospira nov ERR1204071
24 reactions and 24 genes.
Reactions are grouped by the subsystem they have in other AGORA2 strains.

reaction | equation | compartment | EC | gene rule | PMID
alcohol dehydrogenase (ethanol) | Ethanol + NAD+ <-> Acetaldehyde + H+ + NADH | cytoplasm | 1.1.1.1, 1.1.1.71 | ERR1204071.contigs.RAST.CDS.1287 or ERR1204071.contigs.RAST.CDS.109 or ERR1204071.contigs.RAST.CDS.156 | -
Aldehyde Dehydrogenase (Acetaldehyde, NAD) | Acetaldehyde + H2O + NAD+ -> Acetate + 2 H+ + NADH | cytoplasm | 1.2.1.3, 1.2.1.5 | ERR1204071.contigs.RAST.CDS.110 | -
Acetyl Coenzyme A Synthetase | Acetate + ATP + CoA -> Acetyl-CoA + AMP + Diphosphate | cytoplasm | 6.2.1.1 | - | -
Enolase | D-Glycerate 2-phosphate <-> H2O + Phosphoenolpyruvate | cytoplasm | 4.2.1.11 | ERR1204071.contigs.RAST.CDS.1799 | -
Pyruvate Kinase | ADP + H+ + Phosphoenolpyruvate -> ATP + Pyruvate | cytoplasm | 2.7.1.40 | ERR1204071.contigs.RAST.CDS.1256 or ERR1204071.contigs.RAST.CDS.1119 | -
L-Lactate Dehydrogenase | L-lactate + NAD+ <-> H+ + NADH + Pyruvate | cytoplasm | 1.1.1.27 | ERR1204071.contigs.RAST.CDS.2800 or ERR1204071.contigs.RAST.CDS.2113 | -
Pyruvate,phosphate dikinase. | ATP + phosphate + Pyruvate -> AMP + H+ + Phosphoenolpyruvate + Diphosphate | cytoplasm | 2.7.9.1 | ERR1204071.contigs.RAST.CDS.913 | -
fructose-1-phosphate kinase | ATP + D-Fructose 1-phosphate -> ADP + D-Fructose 1,6-bisphosphate + H+ | cytoplasm | 2.7.1.56 | ERR1204071.contigs.RAST.CDS.1953 and unknown gene | -
Fructose-Bisphosphate Aldolase | D-Fructose 1,6-bisphosphate <-> Dihydroxyacetone phosphate + Glyceraldehyde 3-phosphate | cytoplasm | 4.1.2.13 | ERR1204071.contigs.RAST.CDS.2623 | -
Triose-Phosphate Isomerase | Dihydroxyacetone phosphate <-> Glyceraldehyde 3-phosphate | cytoplasm | 5.3.1.1 | ERR1204071.contigs.RAST.CDS.1176 | -
Glyceraldehyde-3-Phosphate Dehydrogenase | Glyceraldehyde 3-phosphate + NAD+ + phosphate <-> 3-Phospho-D-glyceroyl phosphate + H+ + NADH | cytoplasm | 1.2.1.12, 1.2.1.59 | ERR1204071.contigs.RAST.CDS.1178 | -
Phosphoglycerate Kinase | 3-Phospho-D-glycerate + ATP <-> 3-Phospho-D-glyceroyl phosphate + ADP | cytoplasm | 2.7.2.3 | ERR1204071.contigs.RAST.CDS.1177 | -
Fructose-Bisphosphatase | D-Fructose 1,6-bisphosphate + H2O -> D-Fructose 6-phosphate + phosphate | cytoplasm | 3.1.3.11 | ERR1204071.contigs.RAST.CDS.2047 | -
beta-D-Glucose 6-phosphate ketol-isomerase | beta-D-glucose 6-phosphate <-> D-Fructose 6-phosphate | cytoplasm | 5.3.1.9 | ERR1204071.contigs.RAST.CDS.1027 | -
Phosphofructokinase | ATP + D-Fructose 6-phosphate -> ADP + D-Fructose 1,6-bisphosphate + H+ | cytoplasm | 2.7.1.11 | ERR1204071.contigs.RAST.CDS.816 or ERR1204071.contigs.RAST.CDS.2773 | -
Glucose-6-Phosphate Isomerase | D-Glucose 6-phosphate <-> D-Fructose 6-phosphate | cytoplasm | 5.3.1.9 | ERR1204071.contigs.RAST.CDS.1027 | -
aldose 1-epimerase (glucose), reversible | beta D-glucose <-> D-glucose | cytoplasm | 5.1.3.3 | ERR1204071.contigs.RAST.CDS.1944 | -
Hexokinase (D-Glucose:ATP) | ATP + D-glucose -> ADP + D-Glucose 6-phosphate + H+ | cytoplasm | 2.7.1.1, 2.7.1.2 | ERR1204071.contigs.RAST.CDS.426 | -
alpha-D-Glucose 6-phosphate ketol-isomerase | D-Glucose 6-phosphate <-> beta-D-glucose 6-phosphate | cytoplasm | 5.3.1.9 | ERR1204071.contigs.RAST.CDS.1027 | -
glucose-1-phosphate adenylyltransferase | ATP + D-Glucose 1-phosphate + H+ -> ADP alpha-D-glucoside(2-) + Diphosphate | cytoplasm | 2.7.7.27 | ERR1204071.contigs.RAST.CDS.2531 and ERR1204071.contigs.RAST.CDS.2532 | -
ATPD-glucose 6-phosphotransferase | ATP + beta D-glucose -> ADP + beta-D-glucose 6-phosphate + H+ | cytoplasm | 2.7.1.1 | ERR1204071.contigs.RAST.CDS.426 | -
Phosphofructokinase | ATP + D-Tagatose 6-phosphate -> ADP + H+ + D-Tagatose 1,6-biphosphate | cytoplasm | 2.7.1.11 | (ERR1204071.contigs.RAST.CDS.1953 and unknown gene) or ERR1204071.contigs.RAST.CDS.2773 or ERR1204071.contigs.RAST.CDS.816 | -
Phosphoglycerate Mutase | D-Glycerate 2-phosphate <-> 3-Phospho-D-glycerate | cytoplasm | 5.4.2.1, 5.4.2.11, 5.4.2.12 | ERR1204071.contigs.RAST.CDS.1175 | -
D-Glyceraldehyde:NAD+ Oxidoreductase Ec:1.2.1.3 | D-Glyceraldehyde + H2O + NAD+ <-> D-glycerate + 2 H+ + NADH | cytoplasm | 1.2.1.3 | ERR1204071.contigs.RAST.CDS.110 | -

Genes: ERR1204071.contigs.RAST.CDS.1287, ERR1204071.contigs.RAST.CDS.109, ERR1204071.contigs.RAST.CDS.156, ERR1204071.contigs.RAST.CDS.110, ERR1204071.contigs.RAST.CDS.1799, ERR1204071.contigs.RAST.CDS.2623, ERR1204071.contigs.RAST.CDS.2047, ERR1204071.contigs.RAST.CDS.1953, ERR1204071.contigs.RAST.CDS.1027, ERR1204071.contigs.RAST.CDS.1944, ERR1204071.contigs.RAST.CDS.1178, ERR1204071.contigs.RAST.CDS.2531, ERR1204071.contigs.RAST.CDS.2532, ERR1204071.contigs.RAST.CDS.426, ERR1204071.contigs.RAST.CDS.2800, ERR1204071.contigs.RAST.CDS.2113, ERR1204071.contigs.RAST.CDS.816, ERR1204071.contigs.RAST.CDS.2773, ERR1204071.contigs.RAST.CDS.1177, ERR1204071.contigs.RAST.CDS.1175, ERR1204071.contigs.RAST.CDS.913, ERR1204071.contigs.RAST.CDS.1256, ERR1204071.contigs.RAST.CDS.1119, ERR1204071.contigs.RAST.CDS.1176